phospholipid biosynthesis (CL(18:1(9Z)/19:0cycv8c/17:0cycw7c/17:0cycw7c)) (PW001240)

Organism: Escherichia coli K-12 MG1655
Source: ECMDB

Proteins
1-acyl-sn-glycerol-3-phosphate acyltransferase (plsC, b3018, P26647); Acyl carrier protein (acpP, b1094, P0A6A8); CDP-diacylglycerol--glycerol-3-phosphate 3-phosphatidyltransferase (pgsA, b1912, P0ABF8); CDP-diacylglycerol--serine O-phosphatidyltransferase (pssA, b2585, P23830); Cardiolipin synthase C (clsC, b1046, P75919); Glycerol-3-phosphate acyltransferase (plsB, b4041, P0A7A7); Glycerol-3-phosphate dehydrogenase [NAD(P)+] (gpsA, b3608, P0A6S7); Phosphatidate cytidylyltransferase (cdsA, b0175, P0ABG1); Phosphatidylglycerophosphatase A (pgpA, b0418, P18200); Phosphatidylglycerophosphatase B (pgpB, b1278, P0A924); Phosphatidylserine decarboxylase proenzyme (psd, b4160, P0A8K1)

Metabolites
CDP-DG(17:0cycw7c/17:0cycw7c); CDP-DG(18:1(9Z)/19:0cycv8c); CL(18:1(9Z)/19:0cycv8c/17:0cycw7c/17:0cycw7c); Carbon dioxide; Coenzyme A; Cytidine monophosphate; Cytidine triphosphate; DG(17:0cycw7c/17:0cycw7c/0:0); DG(18:1(9Z)/19:0cycv8c/0:0); DG(19:1(9Z)/18:1(9Z)/0:0); Dihydroxyacetone phosphate; Ethanolamine; Glycerol 3-phosphate; Hydrogen ion; L-Serine; LPA(18:1(9Z)/0:0); NADP; NADPH; Octadecenoyl-CoA (N-C18:1CoA); PE(17:0cycw7c/17:0cycw7c); PG(18:1(9Z)/19:0cycv8c); PGP(18:1(9Z)/19:0cycv8c); PS(17:0cycw7c/17:0cycw7c); Phosphate; Pyrophosphate; Stearoyl-CoA; Water

Reactions of these enzymes among the pathway's metabolites
1. Dihydroxyacetone phosphate + Hydrogen Ion + NADPH => NADP + Glycerol 3-phosphate; enzyme: Glycerol-3-phosphate dehydrogenase [NAD(P)+] (gpsA)